ubiquinol-9 biosynthesis (prokaryotic) in an organism or community that the file does not name
Subsystem of CreolePotato (oquinterol/GEMs-Phureja-Creole), a genome-scale metabolic model of an organism or community that the file does not name. It holds 4 reactions and 3 genes.
The model file names no subsystems; reactions are grouped by the subsystem or pathway that their identifiers have in BiGG, VMH, KEGG or MetaCyc, so a group may be only a fragment of its pathway.

1. RXN-9241, EC 1.14.3.-
   O2 + 2 H+ + 2-methoxy-6-(all-trans-nonaprenyl)phenol ⇌ H2O + 2-methoxy-6-all trans-nonaprenyl-1,4-benzoquinol  (m0)

2. RXN-9242, EC 2.1.1.201
   S-Adenosyl-L-methionine + 2-methoxy-6-all trans-nonaprenyl-1,4-benzoquinol ⇌ S-Adenosyl-homocysteine + H+ + 2-methoxy-3-methyl-6-all-trans-nonaprenyl-1,4-benzoquinol  (m0)
   Genes: MENG or COQ5

3. 2-octaprenyl-3-methyl-5-hydroxy-6-methoxy-1,4-benzoquinone methyltransferase, EC 2.1.1.64
   S-Adenosyl-L-methionine + 3-demethylubiquinol-9 ⇌ S-Adenosyl-homocysteine + H+ + 2,3-dimethoxy-5-methyl-6-[(2E,6E,10E,14E,18E,22E,26E,30E)-3,7,11,15,19,23,27,31,35-nonamethylhexatriaconta-2,6,10,14,18,22,26,30,34-nonaen-1-yl]benzene-1,4-diol  (m0)
   Genes: COQ3 or COQ3

4. RXN-9243, EC 1.14.-.-
   NADH + O2 + H+ + 2-methoxy-3-methyl-6-all-trans-nonaprenyl-1,4-benzoquinol ⇌ H2O + NAD + 3-demethylubiquinol-9  (m0)

Genes: COQ3, MENG, COQ5